Listeria_monocytogenes_FSL_J1-194_SEED_model (yw595/SEED): Macromolecule biosynthesis (part 8 of 76)
Organism: Listeria monocytogenes
3 reactions and 139 genes.

reaction | equation | compartment | EC | gene rule | PMID
(continued) peg.2889 and peg.3544 and peg.1821 and peg.1780 and peg.3063 and peg.2902 and peg.2926 and peg.1173 and peg.1362 and peg.3259 and peg.3261 and peg.3543 and peg.2843 and peg.1779 and peg.2918 and peg.2917 and peg.2075 and peg.2953 and peg.3360 and peg.2921 and peg.2890 and peg.1795 and peg.2911 and peg.2916 and peg.1748 and peg.2908 and peg.1420 and peg.1441 and peg.1482 and peg.1750 and peg.1194 and peg.2920 and peg.2927 and peg.1387 and peg.1360 and peg.1549 and peg.3267 and peg.3545 and peg.1783 and peg.2928 and peg.2903 and peg.3536 and peg.2899 and peg.1900 and peg.1466) or (peg.3422 and peg.2910 and peg.2909 and peg.2925 and peg.2915 and peg.3530 and peg.2913 and peg.2924 and peg.2923 and peg.2825 and peg.1918 and peg.1494 and peg.2385 and peg.1032 and peg.1468 and peg.2952 and peg.1636 and peg.1630 and peg.2919 and peg.1375 and peg.2901 and peg.1031 and peg.1551 and peg.1749 and peg.3412 and peg.2907 and peg.1829 and peg.1440 and peg.3194 and peg.2922 and peg.2889 and peg.3544 and peg.1821 and peg.1780 and peg.3063 and peg.2902 and peg.2926 and peg.1173 and peg.1362 and peg.3259 and peg.3261 and peg.3543 and peg.2843 and peg.1779 and peg.2918 and peg.2917 and peg.2075 and peg.2953 and peg.3360 and peg.2921 and peg.2890 and peg.1795 and peg.2911 and peg.2916 and peg.1748 and peg.2908 and peg.1420 and peg.1441 and peg.1482 and peg.1750 and peg.1194 and peg.2920 and peg.2927 and peg.1387 and peg.1360 and peg.1549 and peg.3267 and peg.3545 and peg.1783 and peg.2928 and peg.2903 and peg.3536 and peg.2899 and peg.1900 and peg.1466) or (peg.3422 and peg.2910 and peg.2909 and peg.2925 and peg.2915 and peg.3530 and peg.2912 and peg.2924 and peg.2923 and peg.2825 and peg.1918 and peg.1493 and peg.2384 and peg.1032 and peg.1468 and peg.2952 and peg.1636 and peg.1630 and peg.2919 and peg.1375 and peg.2901 and peg.1031 and peg.1551 and peg.1749 and peg.3412 and peg.2907 and peg.1829 and peg.1440 and peg.3194 and peg.2922 and peg.2889 and peg.3544 and peg.1821 and peg.1780 and peg.3063 and peg.2902 and peg.2926 and peg.1173 and peg.1362 and peg.3259 and peg.3261 and peg.3543 and peg.2843 and peg.1779 and peg.2918 and peg.2917 and peg.2075 and peg.2953 and peg.3360 and peg.2921 and peg.2890 and peg.1795 and peg.2911 and peg.2916 and peg.1748 and peg.2908 and peg.1420 and peg.1441 and peg.1482 and peg.1750 and peg.1194 and peg.2920 and peg.2927 and peg.1387 and peg.1360 and peg.1549 and peg.3267 and peg.3545 and peg.1783 and peg.2928 and peg.2903 and peg.3536 and peg.2899 and peg.1900 and peg.1466) or (peg.3422 and peg.2910 and peg.2909 and peg.2925 and peg.2915 and peg.3530 and peg.2913 and peg.2924 and peg.2923 and peg.2825 and peg.1918 and peg.1493 and peg.2384 and peg.1032 and peg.1468 and peg.2952 and peg.1636 and peg.1630 and peg.2919 and peg.1375 and peg.2901 and peg.1031 and peg.1551 and peg.1749 and peg.3412 and peg.2907 and peg.1829 and peg.1440 and peg.3194 and peg.2922 and peg.2889 and peg.3544 and peg.1821 and peg.1780 and peg.3063 and peg.2902 and peg.2926 and peg.1173 and peg.1362 and peg.3259 and peg.3261 and peg.3543 and peg.2843 and peg.1779 and peg.2918 and peg.2917 and peg.2075 and peg.2953 and peg.3360 and peg.2921 and peg.2890 and peg.1795 and peg.2911 and peg.2916 and peg.1748 and peg.2908 and peg.1420 and peg.1441 and peg.1482 and peg.1750 and peg.1194 and peg.2920 and peg.2927 and peg.1387 and peg.1360 and peg.1549 and peg.3267 and peg.3545 and peg.1783 and peg.2928 and peg.2903 and peg.3536 and peg.2899 and peg.1900 and peg.1466) or (peg.3422 and peg.2910 and peg.2909 and peg.2925 and peg.2915 and peg.3530 and peg.2912 and peg.2924 and peg.2923 and peg.2825 and peg.1918 and peg.1494 and peg.2384 and peg.1032 and peg.1468 and peg.2952 and peg.1636 and peg.1630 and peg.2919 and peg.1375 and peg.2901 and peg.1031 and peg.1551 and peg.1749 and peg.3412 and peg.2907 and peg.1829 and peg.1440 and peg.3194 and peg.2922 and peg.2889 and peg.3544 and peg.1821 and peg.1780 and peg.3063 and peg.2902 and peg.2926 and peg.1173 and peg.1362 and peg.3259 and peg.3261 and peg.3543 and peg.2843 and peg.1779 and peg.2918 and peg.2917 and peg.2075 and peg.2953 and peg.3360 and peg.2921 and peg.2890 and peg.1795 and peg.2911 and peg.2916 and peg.1748 and peg.2908 and peg.1420 and peg.1441 and peg.1482 and peg.1750 and peg.1194 and peg.2920 and peg.2927 and peg.1387 and peg.1360 and peg.1549 and peg.3267 and peg.3545 and peg.1783 and peg.2928 and peg.2903 and peg.3536 and peg.2899 and peg.1900 and peg.1466) or (peg.3422 and peg.2910 and peg.2909 and peg.2925 and peg.2915 and peg.3530 and peg.2913 and peg.2924 and peg.2923 and peg.2825 and peg.1918 and peg.1494 and peg.2384 and peg.1032 and peg.1468 and peg.2952 and peg.1636 and peg.1630 and peg.2919 and peg.1375 and peg.2901 and peg.1031 and peg.1551 and peg.1749 and peg.3412 and peg.2907 and peg.1829 and peg.1440 and peg.3194 and peg.2922 and peg.2889 and peg.3544 and peg.1821 and peg.1780 and peg.3063 and peg.2902 and peg.2926 and peg.1173 and peg.1362 and peg.3259 and peg.3261 and peg.3543 and peg.2843 and peg.1779 and peg.2918 and peg.2917 and peg.2075 and peg.2953 and peg.3360 and peg.2921 and peg.2890 and peg.1795 and peg.2911 and peg.2916 and peg.1748 and peg.2908 and peg.1420 and peg.1441 and peg.1482 and peg.1750 and peg.1194 and peg.2920 and peg.2927 and peg.1387 and peg.1360 and peg.1549 and peg.3267 and peg.3545 and peg.1783 and peg.2928 and peg.2903 and peg.3536 and peg.2899 and peg.1900 and peg.1466) or (peg.3422 and peg.2910 and peg.2909 and peg.2925 and peg.2915 and peg.3530 and peg.2912 and peg.2924 and peg.2923 and peg.2825 and peg.1918 and peg.1493 and peg.2385 and peg.1032 and peg.1468 and peg.2952 and peg.1635 and peg.1629 and peg.2919 and peg.1375 and peg.2901 and peg.1031 and peg.1551 and peg.1749 and peg.3412 and peg.2907 and peg.1829 and peg.1440 and peg.3194 and peg.2922 and peg.2889 and peg.3544 and peg.1821 and peg.1780 and peg.3063 and peg.2902 and peg.2926 and peg.1174 and peg.1362 and peg.3259 and peg.3261 and peg.3543 and peg.2843 and peg.1779 and peg.2918 and peg.2917 and peg.2075 and peg.2953 and peg.3360 and peg.2921 and peg.2890 and peg.1795 and peg.2911 and peg.2916 and peg.1748 and peg.2908 and peg.1420 and peg.1441 and peg.1482 and peg.1750 and peg.1194 and peg.2920 and peg.2927 and peg.1387 and peg.1360 and peg.1549 and peg.3267 and peg.3545 and peg.1783 and peg.2928 and peg.2903 and peg.3536 and peg.2899 and peg.1900 and peg.1466) or (peg.3422 and peg.2910 and peg.2909 and peg.2925 and peg.2915 and peg.3530 and peg.2913 and peg.2924 and peg.2923 and peg.2825 and peg.1918 and peg.1493 and peg.2385 and peg.1032 and peg.1468 and peg.2952 and peg.1635 and peg.1629 and peg.2919 and peg.1375 and peg.2901 and peg.1031 and peg.1551 and peg.1749 and peg.3412 and peg.2907 and peg.1829 and peg.1440 and peg.3194 and peg.2922 and peg.2889 and peg.3544 and peg.1821 and peg.1780 and peg.3063 and peg.2902 and peg.2926 and peg.1174 and peg.1362 and peg.3259 and peg.3261 and peg.3543 and peg.2843 and peg.1779 and peg.2918 and peg.2917 and peg.2075 and peg.2953 and peg.3360 and peg.2921 and peg.2890 and peg.1795 and peg.2911 and peg.2916 and peg.1748 and peg.2908 and peg.1420 and peg.1441 and peg.1482 and peg.1750 and peg.1194 and peg.2920 and peg.2927 and peg.1387 and peg.1360 and peg.1549 and peg.3267 and peg.3545 and peg.1783 and peg.2928 and peg.2903 and peg.3536 and peg.2899 and peg.1900 and peg.1466) or (peg.3422 and peg.2910 and peg.2909 and peg.2925 and peg.2915 and peg.3530 and peg.2912 and peg.2924 and peg.2923 and peg.2825 and peg.1918 and peg.1494 and peg.2385 and peg.1032 and peg.1468 and peg.2952 and peg.1635 and peg.1629 and peg.2919 and peg.1375 and peg.2901 and peg.1031 and peg.1551 and peg.1749 and peg.3412 and peg.2907 and peg.1829 and peg.1440 and peg.3194 and peg.2922 and peg.2889 and peg.3544 and peg.1821 and peg.1780 and peg.3063 and peg.2902 and peg.2926 and peg.1174 and peg.1362 and peg.3259 and peg.3261 and peg.3543 and peg.2843 and peg.1779 and peg.2918 and peg.2917 and peg.2075 and peg.2953 and peg.3360 and peg.2921 and peg.2890 and peg.1795 and peg.2911 and peg.2916 and peg.1748 and peg.2908 and peg.1420 and peg.1441 and peg.1482 and peg.1750 and peg.1194 and peg.2920 and peg.2927 and peg.1387 and peg.1360 and peg.1549 and peg.3267 and peg.3545 and peg.1783 and peg.2928 and peg.2903 and peg.3536 and peg.2899 and peg.1900 and peg.1466) or (peg.3422 and peg.2910 and peg.2909 and peg.2925 and peg.2915 and peg.3530 and peg.2913 and peg.2924 and peg.2923 and peg.2825 and peg.1918 and peg.1494 and peg.2385 and peg.1032 and peg.1468 and peg.2952 and peg.1635 and peg.1629 and peg.2919 and peg.1375 and peg.2901 and peg.1031 and peg.1551 and peg.1749 and peg.3412 and peg.2907 and peg.1829 and peg.1440 and peg.3194 and peg.2922 and peg.2889 and peg.3544 and peg.1821 and peg.1780 and peg.3063 and peg.2902 and peg.2926 and peg.1174 and peg.1362 and peg.3259 and peg.3261 and peg.3543 and peg.2843 and peg.1779 and peg.2918 and peg.2917 and peg.2075 and peg.2953 and peg.3360 and peg.2921 and peg.2890 and peg.1795 and peg.2911 and peg.2916 and peg.1748 and peg.2908 and peg.1420 and peg.1441 and peg.1482 and peg.1750 and peg.1194 and peg.2920 and peg.2927 and peg.1387 and peg.1360 and peg.1549 and peg.3267 and peg.3545 and peg.1783 and peg.2928 and peg.2903 and peg.3536 and peg.2899 and peg.1900 and peg.1466) or (peg.3422 and peg.2910 and peg.2909 and peg.2925 and peg.2915 and peg.3530 and peg.2912 and peg.2924 and peg.2923 and peg.2825 and peg.1918 and peg.1493 and peg.2384 and peg.1032 and peg.1468 and peg.2952 and peg.1635 and peg.1629 and peg.2919 and peg.1375 and peg.2901 and peg.1031 and peg.1551 and peg.1749 and peg.3412 and peg.2907 and peg.1829 and peg.1440 and peg.3194 and peg.2922 and peg.2889 and peg.3544 and peg.1821 and peg.1780 and peg.3063 and peg.2902 and peg.2926 and peg.1174 and peg.1362 and peg.3259 and peg.3261 and peg.3543 and peg.2843 and peg.1779 and peg.2918 and peg.2917 and peg.2075 and peg.2953 and peg.3360 and peg.2921 and peg.2890 and peg.1795 and peg.2911 and peg.2916 and peg.1748 and peg.2908 and peg.1420 and peg.1441 and peg.1482 and peg.1750 and peg.1194 and peg.2920 and peg.2927 and peg.1387 and peg.1360 and peg.1549 and peg.3267 and peg.3545 and peg.1783 and peg.2928 and peg.2903 and peg.3536 and peg.2899 and peg.1900 and peg.1466) or (peg.3422 and peg.2910 and peg.2909 and peg.2925 and peg.2915 and peg.3530 and peg.2913 and peg.2924 and peg.2923 and peg.2825 and peg.1918 and peg.1493 and peg.2384 and peg.1032 and peg.1468 and peg.2952 and peg.1635 and peg.1629 and peg.2919 and peg.1375 and peg.2901 and peg.1031 and peg.1551 and peg.1749 and peg.3412 and peg.2907 and peg.1829 and peg.1440 and peg.3194 and peg.2922 and peg.2889 and peg.3544 and peg.1821 and peg.1780 and peg.3063 and peg.2902 and peg.2926 and peg.1174 and peg.1362 and peg.3259 and peg.3261 and peg.3543 and peg.2843 and peg.1779 and peg.2918 and peg.2917 and peg.2075 and peg.2953 and peg.3360 and peg.2921 and peg.2890 and peg.1795 and peg.2911 and peg.2916 and peg.1748 and peg.2908 and peg.1420 and peg.1441 and peg.1482 and peg.1750 and peg.1194 and peg.2920 and peg.2927 and peg.1387 and peg.1360 and peg.1549 and peg.3267 and peg.3545 and peg.1783 and peg.2928 and peg.2903 and peg.3536 and peg.2899 and peg.1900 and peg.1466) or (peg.3422 and peg.2910 and peg.2909 and peg.2925 and peg.2915 and peg.3530 and peg.2912 and peg.2924 and peg.2923 and peg.2825 and peg.1918 and peg.1494 and peg.2384 and peg.1032 and peg.1468 and peg.2952 and peg.1635 and peg.1629 and peg.2919 and peg.1375 and peg.2901 and peg.1031 and peg.1551 and peg.1749 and peg.3412 and peg.2907 and peg.1829 and peg.1440 and peg.3194 and peg.2922 and peg.2889 and peg.3544 and peg.1821 and peg.1780 and peg.3063 and peg.2902 and peg.2926 and peg.1174 and peg.1362 and peg.3259 and peg.3261 and peg.3543 and peg.2843 and peg.1779 and peg.2918 and peg.2917 and peg.2075 and peg.2953 and peg.3360 and peg.2921 and peg.2890 and peg.1795 and peg.2911 and peg.2916 and peg.1748 and peg.2908 and peg.1420 and peg.1441 and peg.1482 and peg.1750 and peg.1194 and peg.2920 and peg.2927 and peg.1387 and peg.1360 and peg.1549 and peg.3267 and peg.3545 and peg.1783 and peg.2928 and peg.2903 and peg.3536 and peg.2899 and peg.1900 and peg.1466) or (peg.3422 and peg.2910 and peg.2909 and peg.2925 and peg.2915 and peg.3530 and peg.2913 and peg.2924 and peg.2923 and peg.2825 and peg.1918 and peg.1494 and peg.2384 and peg.1032 and peg.1468 and peg.2952 and peg.1635 and peg.1629 and peg.2919 and peg.1375 and peg.2901 and peg.1031 and peg.1551 and peg.1749 and peg.3412 and peg.2907 and peg.1829 and peg.1440 and peg.3194 and peg.2922 and peg.2889 and peg.3544 and peg.1821 and peg.1780 and peg.3063 and peg.2902 and peg.2926 and peg.1174 and peg.1362 and peg.3259 and peg.3261 and peg.3543 and peg.2843 and peg.1779 and peg.2918 and peg.2917 and peg.2075 and peg.2953 and peg.3360 and peg.2921 and peg.2890 and peg.1795 and peg.2911 and peg.2916 and peg.1748 and peg.2908 and peg.1420 and peg.1441 and peg.1482 and peg.1750 and peg.1194 and peg.2920 and peg.2927 and peg.1387 and peg.1360 and peg.1549 and peg.3267 and peg.3545 and peg.1783 and peg.2928 and peg.2903 and peg.3536 and peg.2899 and peg.1900 and peg.1466) or (peg.3422 and peg.2910 and peg.2909 and peg.2925 and peg.2915 and peg.3530 and peg.2912 and peg.2924 and peg.2923 and peg.2825 and peg.1918 and peg.1493 and peg.2385 and peg.1032 and peg.1468 and peg.2952 and peg.1636 and peg.1629 and peg.2919 and peg.1375 and peg.2901 and peg.1031 and peg.1551 and peg.1749 and peg.3412 and peg.2907 and peg.1829 and peg.1440 and peg.3194 and peg.2922 and peg.2889 and peg.3544 and peg.1821 and peg.1780 and peg.3063 and peg.2902 and peg.2926 and peg.1174 and peg.1362 and peg.3259 and peg.3261 and peg.3543 and peg.2843 and peg.1779 and peg.2918 and peg.2917 and peg.2075 and peg.2953 and peg.3360 and peg.2921 and peg.2890 and peg.1795 and peg.2911 and peg.2916 and peg.1748 and peg.2908 and peg.1420 and peg.1441 and peg.1482 and peg.1750 and peg.1194 and peg.2920 and peg.2927 and peg.1387 and peg.1360 and peg.1549 and peg.3267 and peg.3545 and peg.1783 and peg.2928 and peg.2903 and peg.3536 and peg.2899 and peg.1900 and peg.1466) or (peg.3422 and peg.2910 and peg.2909 and peg.2925 and peg.2915 and peg.3530 and peg.2913 and peg.2924 and peg.2923 and peg.2825 and peg.1918 and peg.1493 and peg.2385 and peg.1032 and peg.1468 and peg.2952 and peg.1636 and peg.1629 and peg.2919 and peg.1375 and peg.2901 and peg.1031 and peg.1551 and peg.1749 and peg.3412 and peg.2907 and peg.1829 and peg.1440 and peg.3194 and peg.2922 and peg.2889 and peg.3544 and peg.1821 and peg.1780 and peg.3063 and peg.2902 and peg.2926 and peg.1174 and peg.1362 and peg.3259 and peg.3261 and peg.3543 and peg.2843 and peg.1779 and peg.2918 and peg.2917 and peg.2075 and peg.2953 and peg.3360 and peg.2921 and peg.2890 and peg.1795 and peg.2911 and peg.2916 and peg.1748 and peg.2908 and peg.1420 and peg.1441 and peg.1482 and peg.1750 and peg.1194 and peg.2920 and peg.2927 and peg.1387 and peg.1360 and peg.1549 and peg.3267 and peg.3545 and peg.1783 and peg.2928 and peg.2903 and peg.3536 and peg.2899 and peg.1900 and peg.1466) or (peg.3422 and peg.2910 and peg.2909 and peg.2925 and peg.2915 and peg.3530 and peg.2912 and peg.2924 and peg.2923 and peg.2825 and peg.1918 and peg.1494 and peg.2385 and peg.1032 and peg.1468 and peg.2952 and peg.1636 and peg.1629 and peg.2919 and peg.1375 and peg.2901 and peg.1031 and peg.1551 and peg.1749 and peg.3412 and peg.2907 and peg.1829 and peg.1440 and peg.3194 and peg.2922 and peg.2889 and peg.3544 and peg.1821 and peg.1780 and peg.3063 and peg.2902 and peg.2926 and peg.1174 and peg.1362 and peg.3259 and peg.3261 and peg.3543 and peg.2843 and peg.1779 and peg.2918 and peg.2917 and peg.2075 and peg.2953 and peg.3360 and peg.2921 and peg.2890 and peg.1795 and peg.2911 and peg.2916 and peg.1748 and peg.2908 and peg.1420 and peg.1441 and peg.1482 and peg.1750 and peg.1194 and peg.2920 and peg.2927 and peg.1387 and peg.1360 and peg.1549 and peg.3267 and peg.3545 and peg.1783 and peg.2928 and peg.2903 and peg.3536 and peg.2899 and peg.1900 and peg.1466) or (peg.3422 and peg.2910 and peg.2909 and peg.2925 and peg.2915 and peg.3530 and peg.2913 and peg.2924 and peg.2923 and peg.2825 and peg.1918 and peg.1494 and peg.2385 and peg.1032 and peg.1468 and peg.2952 and peg.1636 and peg.1629 and peg.2919 and peg.1375 and peg.2901 and peg.1031 and peg.1551 and peg.1749 and peg.3412 and peg.2907 and peg.1829 and peg.1440 and peg.3194 and peg.2922 and peg.2889 and peg.3544 and peg.1821 and peg.1780 and peg.3063 and peg.2902 and peg.2926 and peg.1174 and peg.1362 and peg.3259 and peg.3261 and peg.3543 and peg.2843 and peg.1779 and peg.2918 and peg.2917 and peg.2075 and peg.2953 and peg.3360 and peg.2921 and peg.2890 and peg.1795 and peg.2911 and peg.2916 and peg.1748 and peg.2908 and peg.1420 and peg.1441 and peg.1482 and peg.1750 and peg.1194 and peg.2920 and peg.2927 and peg.1387 and peg.1360 and peg.1549 and peg.3267 and peg.3545 and peg.1783 and peg.2928 and peg.2903 and peg.3536 and peg.2899 and peg.1900 and peg.1466) or (peg.3422 and peg.2910 and peg.2909 and peg.2925 and peg.2915 and peg.3530 and peg.2912 and peg.2924 and peg.2923 and peg.2825 and peg.1918 and peg.1493 and peg.2384 and peg.1032 and peg.1468 and peg.2952 and peg.1636 and peg.1629 and peg.2919 and peg.1375 and peg.2901 and peg.1031 and peg.1551 and peg.1749 and peg.3412 and peg.2907 and peg.1829 and peg.1440 and peg.3194 and peg.2922 and peg.2889 and peg.3544 and peg.1821 and peg.1780 and peg.3063 and peg.2902 and peg.2926 and peg.1174 and peg.1362 and peg.3259 and peg.3261 and peg.3543 and peg.2843 and peg.1779 and peg.2918 and peg.2917 and peg.2075 and peg.2953 and peg.3360 and peg.2921 and peg.2890 and peg.1795 and peg.2911 and peg.2916 and peg.1748 and peg.2908 and peg.1420 and peg.1441 and peg.1482 and peg.1750 and peg.1194 and peg.2920 and peg.2927 and peg.1387 and peg.1360 and peg.1549 and peg.3267 and peg.3545 and peg.1783 and peg.2928 and peg.2903 and peg.3536 and peg.2899 and peg.1900 and peg.1466) or (peg.3422 and peg.2910 and peg.2909 and peg.2925 and peg.2915 and peg.3530 and peg.2913 and peg.2924 and peg.2923 and peg.2825 and peg.1918 and peg.1493 and peg.2384 and peg.1032 and peg.1468 and peg.2952 and peg.1636 and peg.1629 and peg.2919 and peg.1375 and peg.2901 and peg.1031 and peg.1551 and peg.1749 and peg.3412 and peg.2907 and peg.1829 and peg.1440 and peg.3194 and peg.2922 and peg.2889 and peg.3544 and peg.1821 and peg.1780 and peg.3063 and peg.2902 and peg.2926 and peg.1174 and peg.1362 and peg.3259 and peg.3261 and peg.3543 and peg.2843 and peg.1779 and peg.2918 and peg.2917 and peg.2075 and peg.2953 and peg.3360 and peg.2921 and peg.2890 and peg.1795 and peg.2911 and peg.2916 and peg.1748 and peg.2908 and peg.1420 and peg.1441 and peg.1482 and peg.1750 and peg.1194 and peg.2920 and peg.2927 and peg.1387 and peg.1360 and peg.1549 and peg.3267 and peg.3545 and peg.1783 and peg.2928 and peg.2903 and peg.3536 and peg.2899 and peg.1900 and peg.1466) or (peg.3422 and peg.2910 and peg.2909 and peg.2925 and peg.2915 and peg.3530 and peg.2912 and peg.2924 and peg.2923 and peg.2825 and peg.1918 and peg.1494 and peg.2384 and peg.1032 and peg.1468 and peg.2952 and peg.1636 and peg.1629 and peg.2919 and peg.1375 and peg.2901 and peg.1031 and peg.1551 and peg.1749 and peg.3412 and peg.2907 and peg.1829 and peg.1440 and peg.3194 and peg.2922 and peg.2889 and peg.3544 and peg.1821 and peg.1780 and peg.3063 and peg.2902 and peg.2926 and peg.1174 and peg.1362 and peg.3259 and peg.3261 and peg.3543 and peg.2843 and peg.1779 and peg.2918 and peg.2917 and peg.2075 and peg.2953 and peg.3360 and peg.2921 and peg.2890 and peg.1795 and peg.2911 and peg.2916 and peg.1748 and peg.2908 and peg.1420 and peg.1441 and peg.1482 and peg.1750 and peg.1194 and peg.2920 and peg.2927 and peg.1387 and peg.1360 and peg.1549 and peg.3267 and peg.3545 and peg.1783 and peg.2928 and peg.2903 and peg.3536 and peg.2899 and peg.1900 and peg.1466) or (peg.3422 and peg.2910 and peg.2909 and peg.2925 and peg.2915 and peg.3530 and peg.2913 and peg.2924 and peg.2923 and peg.2825 and peg.1918 and peg.1494 and peg.2384 and peg.1032 and peg.1468 and peg.2952 and peg.1636 and peg.1629 and peg.2919 and peg.1375 and peg.2901 and peg.1031 and peg.1551 and peg.1749 and peg.3412 and peg.2907 and peg.1829 and peg.1440 and peg.3194 and peg.2922 and peg.2889 and peg.3544 and peg.1821 and peg.1780 and peg.3063 and peg.2902 and peg.2926 and peg.1174 and peg.1362 and peg.3259 and peg.3261 and peg.3543 and peg.2843 and peg.1779 and peg.2918 and peg.2917 and peg.2075 and peg.2953 and peg.3360 and peg.2921 and peg.2890 and peg.1795 and peg.2911 and peg.2916 and peg.1748 and peg.2908 and peg.1420 and peg.1441 and peg.1482 and peg.1750 and peg.1194 and peg.2920 and peg.2927 and peg.1387 and peg.1360 and peg.1549 and peg.3267 and peg.3545 and peg.1783 and peg.2928 and peg.2903 and peg.3536 and peg.2899 and peg.1900 and peg.1466) or (peg.3422 and peg.2910 and peg.2909 and peg.2925 and peg.2915 and peg.3530 and peg.2912 and peg.2924 and peg.2923 and peg.2825 and peg.1918 and peg.1493 and peg.2385 and peg.1032 and peg.1468 and peg.2952 and peg.1635 and peg.1630 and peg.2919 and peg.1375 and peg.2901 and peg.1031 and peg.1551 and peg.1749 and peg.3412 and peg.2907 and peg.1829 and peg.1440 and peg.3194 and peg.2922 and peg.2889 and peg.3544 and peg.1821 and peg.1780 and peg.3063 and peg.2902 and peg.2926 and peg.1174 and peg.1362 and peg.3259 and peg.3261 and peg.3543 and peg.2843 and peg.1779 and peg.2918 and peg.2917 and peg.2075 and peg.2953 and peg.3360 and peg.2921 and peg.2890 and peg.1795 and peg.2911 and peg.2916 and peg.1748 and peg.2908 and peg.1420 and peg.1441 and peg.1482 and peg.1750 and peg.1194 and peg.2920 and peg.2927 and peg.1387 and peg.1360 and peg.1549 and peg.3267 and peg.3545 and peg.1783 and peg.2928 and peg.2903 and peg.3536 and peg.2899 and peg.1900 and peg.1466) or (peg.3422 and peg.2910 and peg.2909 and peg.2925 and peg.2915 and peg.3530 and peg.2913 and peg.2924 and peg.2923 and peg.2825 and peg.1918 and peg.1493 and peg.2385 and peg.1032 and peg.1468 and peg.2952 and peg.1635 and peg.1630 and peg.2919 and peg.1375 and peg.2901 and peg.1031 and peg.1551 and peg.1749 and peg.3412 and peg.2907 and peg.1829 and peg.1440 and peg.3194 and peg.2922 and peg.2889 and peg.3544 and peg.1821 and peg.1780 and peg.3063 and peg.2902 and peg.2926 and peg.1174 and peg.1362 and peg.3259 and peg.3261 and peg.3543 and peg.2843 and peg.1779 and peg.2918 and peg.2917 and peg.2075 and peg.2953 and peg.3360 and peg.2921 and peg.2890 and peg.1795 and peg.2911 and peg.2916 and peg.1748 and peg.2908 and peg.1420 and peg.1441 and peg.1482 and peg.1750 and peg.1194 and peg.2920 and peg.2927 and peg.1387 and peg.1360 and peg.1549 and peg.3267 and peg.3545 and peg.1783 and peg.2928 and peg.2903 and peg.3536 and peg.2899 and peg.1900 and peg.1466) or (peg.3422 and peg.2910 and peg.2909 and peg.2925 and peg.2915 and peg.3530 and peg.2912 and peg.2924 and peg.2923 and peg.2825 and peg.1918 and peg.1494 and peg.2385 and peg.1032 and peg.1468 and peg.2952 and peg.1635 and peg.1630 and peg.2919 and peg.1375 and peg.2901 and peg.1031 and peg.1551 and peg.1749 and peg.3412 and peg.2907 and peg.1829 and peg.1440 and peg.3194 and peg.2922 and peg.2889 and peg.3544 and peg.1821 and peg.1780 and peg.3063 and peg.2902 and peg.2926 and peg.1174 and peg.1362 and peg.3259 and peg.3261 and peg.3543 and peg.2843 and peg.1779 and peg.2918 and peg.2917 and peg.2075 and peg.2953 and peg.3360 and peg.2921 and peg.2890 and peg.1795 and peg.2911 and peg.2916 and peg.1748 and peg.2908 and peg.1420 and peg.1441 and peg.1482 and peg.1750 and peg.1194 and peg.2920 and peg.2927 and peg.1387 and peg.1360 and peg.1549 and peg.3267 and peg.3545 and peg.1783 and peg.2928 and peg.2903 and peg.3536 and peg.2899 and peg.1900 and peg.1466) or (peg.3422 and peg.2910 and peg.2909 and peg.2925 and peg.2915 and peg.3530 and peg.2913 and peg.2924 and peg.2923 and peg.2825 and peg.1918 and peg.1494 and peg.2385 and peg.1032 and peg.1468 and peg.2952 and peg.1635 and peg.1630 and peg.2919 and peg.1375 and peg.2901 and peg.1031 and peg.1551 and peg.1749 and peg.3412 and peg.2907 and peg.1829 and peg.1440 and peg.3194 and peg.2922 and peg.2889 and peg.3544 and peg.1821 and peg.1780 and peg.3063 and peg.2902 and peg.2926 and peg.1174 and peg.1362 and peg.3259 and peg.3261 and peg.3543 and peg.2843 and peg.1779 and peg.2918 and peg.2917 and peg.2075 and peg.2953 and peg.3360 and peg.2921 and peg.2890 and peg.1795 and peg.2911 and peg.2916 and peg.1748 and peg.2908 and peg.1420 and peg.1441 and peg.1482 and peg.1750 and peg.1194 and peg.2920 and peg.2927 and peg.1387 and peg.1360 and peg.1549 and peg.3267 and peg.3545 and peg.1783 and peg.2928 and peg.2903 and peg.3536 and peg.2899 and peg.1900 and peg.1466) or (peg.3422 and peg.2910 and peg.2909 and peg.2925 and peg.2915 and peg.3530 and peg.2912 and peg.2924 and peg.2923 and peg.2825 and peg.1918 and peg.1493 and peg.2384 and peg.1032 and peg.1468 and peg.2952 and peg.1635 and peg.1630 and peg.2919 and peg.1375 and peg.2901 and peg.1031 and peg.1551 and peg.1749 and peg.3412 and peg.2907 and peg.1829 and peg.1440 and peg.3194 and peg.2922 and peg.2889 and peg.3544 and peg.1821 and peg.1780 and peg.3063 and peg.2902 and peg.2926 and peg.1174 and peg.1362 and peg.3259 and peg.3261 and peg.3543 and peg.2843 and peg.1779 and peg.2918 and peg.2917 and peg.2075 and peg.2953 and peg.3360 and peg.2921 and peg.2890 and peg.1795 and peg.2911 and peg.2916 and peg.1748 and peg.2908 and peg.1420 and peg.1441 and peg.1482 and peg.1750 and peg.1194 and peg.2920 and peg.2927 and peg.1387 and peg.1360 and peg.1549 and peg.3267 and peg.3545 and peg.1783 and peg.2928 and peg.2903 and peg.3536 and peg.2899 and peg.1900 and peg.1466) or (peg.3422 and peg.2910 and peg.2909 and peg.2925 and peg.2915 and peg.3530 and peg.2913 and peg.2924 and peg.2923 and peg.2825 and peg.1918 and peg.1493 and peg.2384 and peg.1032 and peg.1468 and peg.2952 and peg.1635 and peg.1630 and peg.2919 and peg.1375 and peg.2901 and peg.1031 and peg.1551 and peg.1749 and peg.3412 and peg.2907 and peg.1829 and peg.1440 and peg.3194 and peg.2922 and peg.2889 and peg.3544 and peg.1821 and peg.1780 and peg.3063 and peg.2902 and peg.2926 and peg.1174 and peg.1362 and peg.3259 and peg.3261 and peg.3543 and peg.2843 and peg.1779 and peg.2918 and peg.2917 and peg.2075 and peg.2953 and peg.3360 and peg.2921 and peg.2890 and peg.1795 and peg.2911 and peg.2916 and peg.1748 and peg.2908 and peg.1420 and peg.1441 and peg.1482 and peg.1750 and peg.1194 and peg.2920 and peg.2927 and peg.1387 and peg.1360 and peg.1549 and peg.3267 and peg.3545 and peg.1783 and peg.2928 and peg.2903 and peg.3536 and peg.2899 and peg.1900 and peg.1466) or (peg.3422 and peg.2910 and peg.2909 and peg.2925 and peg.2915 and peg.3530 and peg.2912 and peg.2924 and peg.2923 and peg.2825 and peg.1918 and peg.1494 and peg.2384 and peg.1032 and peg.1468 and peg.2952 and peg.1635 and peg.1630 and peg.2919 and peg.1375 and peg.2901 and peg.1031 and peg.1551 and peg.1749 and peg.3412 and peg.2907 and peg.1829 and peg.1440 and peg.3194 and peg.2922 and peg.2889 and peg.3544 and peg.1821 and peg.1780 and peg.3063 and peg.2902 and peg.2926 and peg.1174 and peg.1362 and peg.3259 and peg.3261 and peg.3543 and peg.2843 and peg.1779 and peg.2918 and peg.2917 and peg.2075 and peg.2953 and peg.3360 and peg.2921 and peg.2890 and peg.1795 and peg.2911 and peg.2916 and peg.1748 and peg.2908 and peg.1420 and peg.1441 and peg.1482 and peg.1750 and peg.1194 and peg.2920 and peg.2927 and peg.1387 and peg.1360 and peg.1549 and peg.3267 and peg.3545 and peg.1783 and peg.2928 and peg.2903 and peg.3536 and peg.2899 and peg.1900 and peg.1466) or (peg.3422 and peg.2910 and peg.2909 and peg.2925 and peg.2915 and peg.3530 and peg.2913 and peg.2924 and peg.2923 and peg.2825 and peg.1918 and peg.1494 and peg.2384 and peg.1032 and peg.1468 and peg.2952 and peg.1635 and peg.1630 and peg.2919 and peg.1375 and peg.2901 and peg.1031 and peg.1551 and peg.1749 and peg.3412 and peg.2907 and peg.1829 and peg.1440 and peg.3194 and peg.2922 and peg.2889 and peg.3544 and peg.1821 and peg.1780 and peg.3063 and peg.2902 and peg.2926 and peg.1174 and peg.1362 and peg.3259 and peg.3261 and peg.3543 and peg.2843 and peg.1779 and peg.2918 and peg.2917 and peg.2075 and peg.2953 and peg.3360 and peg.2921 and peg.2890 and peg.1795 and peg.2911 and peg.2916 and peg.1748 and peg.2908 and peg.1420 and peg.1441 and peg.1482 and peg.1750 and peg.1194 and peg.2920 and peg.2927 and peg.1387 and peg.1360 and peg.1549 and peg.3267 and peg.3545 and peg.1783 and peg.2928 and peg.2903 and peg.3536 and peg.2899 and peg.1900 and peg.1466) or (peg.3422 and peg.2910 and peg.2909 and peg.2925 and peg.2915 and peg.3530 and peg.2912 and peg.2924 and peg.2923 and peg.2825 and peg.1918 and peg.1493 and peg.2385 and peg.1032 and peg.1468 and peg.2952 and peg.1636 and peg.1630 and peg.2919 and peg.1375 and peg.2901 and peg.1031 and peg.1551 and peg.1749 and peg.3412 and peg.2907 and peg.1829 and peg.1440 and peg.3194 and peg.2922 and peg.2889 and peg.3544 and peg.1821 and peg.1780 and peg.3063 and peg.2902 and peg.2926 and peg.1174 and peg.1362 and peg.3259 and peg.3261 and peg.3543 and peg.2843 and peg.1779 and peg.2918 and peg.2917 and peg.2075 and peg.2953 and peg.3360 and peg.2921 and peg.2890 and peg.1795 and peg.2911 and peg.2916 and peg.1748 and peg.2908 and peg.1420 and peg.1441 and peg.1482 and peg.1750 and peg.1194 and peg.2920 and peg.2927 and peg.1387 and peg.1360 and peg.1549 and peg.3267 and peg.3545 and peg.1783 and peg.2928 and peg.2903 and peg.3536 and peg.2899 and peg.1900 and peg.1466) or (peg.3422 and peg.2910 and peg.2909 and peg.2925 and peg.2915 and peg.3530 and peg.2913 and peg.2924 and peg.2923 and